AGORA 1.03 Fusobacterium ulcerans ATCC 49185: Vitamin B2 metabolism
Organism: Fusobacterium ulcerans ATCC 49185
12 reactions and 8 genes.

1. 3,4-Dihydroxy-2-butanone-4-phosphate synthase, EC 4.1.99.12
   D-ribulose 5-phosphate(2-) → 3,4-dihydroxy-2-butanone 4-phosphate + Formate + H+  (cytosol)
   Genes: 469617.3.peg.1237

2. riboflavin synthase, EC 2.5.1.78, 2.5.1.9
   4-(1-D-Ribitylamino)-5-aminouracil + 3,4-dihydroxy-2-butanone 4-phosphate → 6,7-Dimethyl-8-(1-D-ribityl)lumazine + 2 H2O + phosphate  (cytosol)
   Genes: 469617.3.peg.1234

3. riboflavin synthase, EC 2.5.1.9
   2 6,7-Dimethyl-8-(1-D-ribityl)lumazine → 4-(1-D-Ribitylamino)-5-aminouracil + Riboflavin  (cytosol)
   Genes: 469617.3.peg.1236

4. Riboflavin Kinase, EC 2.7.1.26
   ATP + Riboflavin → ADP + FMN + H+  (cytosol)
   Genes: 469617.3.peg.2004

5. FMN Adenylyltransferase, EC 2.7.7.2
   ATP + FMN + H+ → FAD + Diphosphate  (cytosol)
   Genes: 469617.3.peg.2004

6. Ferroxidase, EC 1.16.3.1
   4 Fe2+ + 4 H+ + O2 → 4 Fe3+ + 2 H2O  (cytosol)
   Genes: 469617.3.peg.2464

7. GTP cyclohydrolase II
   GTP + 3 H2O → 2,5-Diamino-6-hydroxy-4-(5-phosphoribosylamino)-pyrimidine + Formate + 2 H+ + Diphosphate  (cytosol)
   Genes: 469617.3.peg.1237

8. diaminohydroxyphosphoribosylaminopyrimidine deaminase
   2,5-Diamino-6-hydroxy-4-(5-phosphoribosylamino)-pyrimidine + H2O + H+ → 5-Amino-6-(5-phosphoribosylamino)uracil + Ammonium  (cytosol)
   Genes: 469617.3.peg.1235

9. 5-amino-6-(5-phosphoribosylamino)uracil reductase, EC 1.1.1.193
   5-Amino-6-(5-phosphoribosylamino)uracil + H+ + NADPH → 5-Amino-6-(5-phosphoribitylamino)uracil + NADP+  (cytosol)
   Genes: 469617.3.peg.1235

10. pyrimidine phosphatase, EC 3.1.3.-, 3.1.3.104
   5-Amino-6-(5-phosphoribitylamino)uracil + H2O → 4-(1-D-Ribitylamino)-5-aminouracil + phosphate  (cytosol)

11. GTP diphosphokinase, EC 2.7.6.5
   ATP + GTP → AMP + Guanosine 3-diphosphate 5-triphosphate + H+  (cytosol)
   Genes: 469617.3.peg.521

12. 5-Nucleotidase (dTMP), EC 3.1.3.35, 3.1.3.5, 3.1.3.89
   H2O + NMN → phosphate + N-Ribosylnicotinamide  (cytosol)
   Genes: 469617.3.peg.594

Genes: 469617.3.peg.1235, 469617.3.peg.1237, 469617.3.peg.2464, 469617.3.peg.2004, 469617.3.peg.521, 469617.3.peg.594, 469617.3.peg.1234, 469617.3.peg.1236